Fructose and mannose metabolism in Staphylococcus epidermidis NIHLM003
Subsystem of AGORA2 Staphylococcus epidermidis NIHLM003, a genome-scale metabolic model of Staphylococcus epidermidis NIHLM003, version 2.01. It holds 15 reactions and 27 genes.

1. ATP:erythritol 4-phosphotransferase (ETLPT)
   ATP + Erythritol ⇌ ADP + D-Erythritol 4-phosphate  (cytosol)
   Genes: HMPREF9976_RS06625 or glpK

2. D-Fructose 1-Phosphate D-Glyceraldehyde-3-Phosphate-Lyase (FBA2), EC 4.1.2.13
   D-Fructose 1-phosphate ⇌ Dihydroxyacetone phosphate + D-Glyceraldehyde  (cytosol)
   Genes: HMPREF9976_RS02370

3. Triokinase (TRIOK), EC 2.7.1.28
   ATP + D-Glyceraldehyde → ADP + Glyceraldehyde 3-phosphate + H+  (cytosol)
   Genes: WP_002495103.1 or HMPREF9976_RS12185 or HMPREF9976_RS03710 or WP_002456129.1

4. Fucokinase (FK), EC 2.7.1.52
   ATP + L-fucose → ADP + L-Fucose 1-phosphate + H+  (cytosol)
   Genes: HMPREF9976_RS11945 or pfkB

5. Hexokinase (D-Mannose:ATP) (HEX4), EC 2.7.1.1, 2.7.1.7
   ATP + D-Mannose → ADP + H+ + D-Mannose 6-phosphate  (cytosol)

6. Mannose-6-Phosphate Isomerase (MAN6PI), EC 5.3.1.8
   D-Mannose 6-phosphate ⇌ D-Fructose 6-phosphate  (cytosol)
   Genes: (manA or HMPREF9976_RS09805 or EQW00_RS03985) or HMPREF9976_RS02275

7. ADP:D-fructose-6-phosphate 1-phosphotransferase (ADP1P)
   ADP + D-Fructose 6-phosphate ⇌ AMP + D-Fructose 1,6-bisphosphate + H+  (cytosol)
   Genes: HMPREF9976_RS01605 or rbsK

8. ITP:D-fructose-6-phosphate 1-phosphotransferase (ITPF6PT)
   D-Fructose 6-phosphate + ITP(3-) ⇌ D-Fructose 1,6-bisphosphate + H+ + IDP(3-)  (cytosol)
   Genes: EQW00_RS11005 or HMPREF9976_RS10275 or HMPREF9976_RS10270

9. sorbitol-6-phosphate dehydrogenase (SBTPD), EC 1.1.1.140
   NAD+ + D-Sorbitol 6-phosphate ⇌ D-Fructose 6-phosphate + H+ + NADH  (cytosol)
   Genes: (WP_000186198.1 or HMPREF9976_RS05440) or (WP_000186198.1 or HMPREF9976_RS05440)

10. UTP:D-Fructose-6-Phosphate 1-Phosphotransferase (r0191)
   D-Fructose 6-phosphate + UTP → D-Fructose 1,6-bisphosphate + H+ + UDP  (cytosol)
   Genes: HMPREF9976_RS10275 or HMPREF9976_RS10270 or EQW00_RS11005

11. Phosphomannomutase (PMANM), EC 5.4.2.8
   D-Mannose 1-phosphate ⇌ D-Mannose 6-phosphate  (cytosol)
   Genes: HMPREF9976_RS03500

12. salicylaldehyde:NAD+ oxidoreductase (SCALDOR)
   H2O + NAD+ + Salicylaldehyde ⇌ 2 H+ + NADH + Salicylic acid, o-Hydroxybenzoic acid  (cytosol)
   Genes: HMPREF9976_RS09170 or EQW00_RS07295

13. xylose isomerase (XYLI2), EC 5.3.1.5
   D-glucose ⇌ D-Fructose  (cytosol)
   Genes: HMPREF9976_RS02210 or EQW00_RS09345

14. Hexokinase (D-Fructose:ATP) (HEX7), EC 2.7.1.1, 2.7.1.4
   ATP + D-Fructose → ADP + D-Fructose 6-phosphate + H+  (cytosol)
   Genes: HMPREF9976_RS04880 or WP_002468351.1

15. UTP:D-Tagatose 6-phosphate 1-phosphotransferase (r0612)
   D-Tagatose 6-phosphate + UTP ⇌ H+ + D-Tagatose 1,6-biphosphate + UDP  (cytosol)
   Genes: EQW00_RS11005 or HMPREF9976_RS10270 or HMPREF9976_RS10275

Genes: HMPREF9976_RS01605, rbsK, HMPREF9976_RS06625, glpK, HMPREF9976_RS02370, HMPREF9976_RS11945, pfkB, HMPREF9976_RS04880, WP_002468351.1, EQW00_RS11005, HMPREF9976_RS10275, HMPREF9976_RS10270, manA, HMPREF9976_RS09805, EQW00_RS03985, HMPREF9976_RS02275, HMPREF9976_RS03500, WP_000186198.1, HMPREF9976_RS05440, HMPREF9976_RS09170, EQW00_RS07295, WP_002495103.1, HMPREF9976_RS12185, HMPREF9976_RS03710, WP_002456129.1, HMPREF9976_RS02210, EQW00_RS09345